# Cardiolipin Biosynthesis CL(i-15:0/a-21:0/23:0/i-24:0) (SMP0425397)

Organism: Mus musculus
Category: Metabolite Pathway / Metabolic

## Description
Cardiolipin (CL) is an important component of the inner mitochondrial membrane where it constitutes about 20% of the total lipid composition. It is essential for the optimal function of numerous enzymes that are involved in mitochondrial energy metabolism (Wikipedia). Cardiolipin biosynthesis occurs mainly in the mitochondria, but there also exists an alternative synthesis route for CDP-diacylglycerol that takes place in the endoplasmic reticulum. This second route may supplement this pathway. All membrane-localized enzymes are coloured dark green in the image. First, dihydroxyacetone phosphate (or glycerone phosphate) from glycolysis is used by the cytosolic enzyme glycerol-3-phosphate dehydrogenase [NAD(+)] to synthesize sn-glycerol 3-phosphate. Second, the mitochondrial outer membrane enzyme glycerol-3-phosphate acyltransferase esterifies an acyl-group to the sn-1 position of sn-glycerol 3-phosphate to form 1-acyl-sn-glycerol 3-phosphate (lysophosphatidic acid or LPA). Third, the enzyme 1-acyl-sn-glycerol-3-phosphate acyltransferase converts LPA into phosphatidic acid (PA or 1,2-diacyl-sn-glycerol 3-phosphate) by esterifying an acyl-group to the sn-2 position of the glycerol backbone. PA is then transferred to the inner mitochondrial membrane to continue cardiolipin synthesis. Fourth, magnesium-dependent phosphatidate cytidylyltransferase catalyzes the conversion of PA into CDP-diacylglycerol. Fifth, CDP-diacylglycerol--glycerol-3-phosphate 3-phosphatidyltransferase synthesizes phosphatidylglycerophosphate (PGP). Sixth, phosphatidylglycerophosphatase and protein-tyrosine phosphatase dephosphorylates PGP to form phosphatidylglycerol (PG). Last, cardiolipin synthase catalyzes the synthesis of cardiolipin by transferring a phosphatidyl group from a second CDP-diacylglycerol to PG. It requires a divalent metal cation cofactor.

## References
PMID 3027100, PMID 3755721, PMID 3015943, PMID 1721057, PMID 16682971, PMID 16141072